PHAs Metabolism in an organism or community that the file does not name
Subsystem of SRR9220737.asm1 (Gibbons-Lab/2021_microbiome_course_data), a genome-scale metabolic model of an organism or community that the file does not name. It holds 68 reactions and 2 genes.
The model file names no subsystems; reactions are grouped by the subsystem or pathway that their identifiers have in BiGG, VMH, KEGG or MetaCyc, so a group may be only a fragment of its pathway.

- 3 Hydroxpypentoyl CoA ⇌ H2O + Pent-2-enoyl-CoA in the cytosol. 3 hydroxyacyl Coa dehydratase   3R  3 hydroxypentanoyl CoA, no gene assigned.
- 3 Hydroxpypentoyl CoA + H2O → 3 Hydroxypentanoic acid + CoA + H+ in the cytosol. R hydroxy acyl CoA thioesterase  C50, encoded by k141_4_57.
- 3-Oxodecanoyl-CoA + H+ + NADPH ⇌ (R)-Hydroxydecanoyl-CoA + NADP+ in the cytosol. 3R  3 Hydroxyacyl CoANADP oxidoreductase (EC 1.1.1.36), encoded by k141_33_322.
- (R)-Hydroxydecanoyl-CoA + H2O → 3 hydroxydecanoic acid + CoA + H+ in the cytosol. R hydroxy acyl CoA thioesterase  C100, encoded by k141_4_57.
- 3 hydroxydecanoic acid + ATP + CoA → (R)-Hydroxydecanoyl-CoA + AMP + Diphosphate in the cytosol. R 3 Hydroxyacid Acyl CoA Synthetase  C100, no gene assigned.
- 3-Oxododecanoyl-CoA + H+ + NADPH ⇌ (R)-3-Hydroxydodecanoyl-CoA + NADP+ in the cytosol. R  Hydroxyacyl CoANADP oxidoreductase, encoded by k141_33_322.
- (R)-3-Hydroxydodecanoyl-CoA + H2O → 3 Hydroxydodecanoic acid + CoA + H+ in the cytosol. R hydroxy acyl CoA thioesterase  C120, encoded by k141_4_57.
- 3 Hydroxydodecanoic acid + ATP + CoA → (R)-3-Hydroxydodecanoyl-CoA + AMP + Diphosphate in the cytosol. R 3 Hydroxyacid Acyl CoA Synthetase  C120, no gene assigned.
- 3 oxo 5Z dodedecenyl CoA + H+ + NADPH ⇌ (R)-Hydroxydodecanoyl-5-en-CoA + NADP+ in the cytosol. R  Hydroxyacyl CoANADP oxidoreductase, encoded by k141_33_322.
- (R)-Hydroxydodecanoyl-5-en-CoA + H2O → 3 Hydroxydodecanoic 5 en acid + CoA + H+ in the cytosol. R hydroxy acyl CoA thioesterase  C121, encoded by k141_4_57.
- 3 Hydroxydodecanoic 5 en acid + ATP + CoA → (R)-Hydroxydodecanoyl-5-en-CoA + AMP + Diphosphate in the cytosol. R 3 Hydroxyacid Acyl CoA Synthetase  C121, no gene assigned.
- 3 oxo 6Z dodedecenyl CoA + H+ + NADPH ⇌ 3 hydroxy 6Z dodedecenyl CoA + NADP+ in the cytosol. R  Hydroxyacyl CoANADP oxidoreductase, encoded by k141_33_322.
- 3 hydroxy 6Z dodedecenyl CoA + H2O → 3 Hydroxydodecanoic 6 en acid + CoA + H+ in the cytosol. R hydroxy acyl CoA thioesterase  C121d6, encoded by k141_4_57.
- 3 Hydroxydodecanoic 6 en acid + ATP + CoA → 3 hydroxy 6Z dodedecenyl CoA + AMP + Diphosphate in the cytosol. R 3 Hydroxyacid Acyl CoA Synthetase  C121d6, no gene assigned.
- 3-Oxotetradecanoyl-CoA + H+ + NADPH ⇌ (R)-3-hydroxytetradecanoyl-coa + NADP+ in the cytosol. 3R  3 Hydroxyacyl CoANADP oxidoreductase (EC 1.1.1.36), encoded by k141_33_322.
- (R)-3-hydroxytetradecanoyl-coa + H2O → 3 Hydroxytetradecanoic acid + CoA + H+ in the cytosol. R hydroxy acyl CoA thioesterase  C140, encoded by k141_4_57.
- 3 Hydroxytetradecanoic acid + ATP + CoA → (R)-3-hydroxytetradecanoyl-coa + AMP + Diphosphate in the cytosol. R 3 Hydroxyacid Acyl CoA Synthetase  C140, no gene assigned.
- 3 oxo 5Z tetradecenyl CoA + H+ + NADPH ⇌ 3 hydroxy 5Z tetradecenyl CoA + NADP+ in the cytosol. R  Hydroxyacyl CoANADP oxidoreductase, encoded by k141_33_322.
- 3 hydroxy 5Z tetradecenyl CoA + H2O → 3 hydroxy 5Z tetradecenic acid + CoA + H+ in the cytosol. R hydroxy acyl CoA thioesterase  C141, encoded by k141_4_57.
- 3 hydroxy 5Z tetradecenic acid + ATP + CoA → 3 hydroxy 5Z tetradecenyl CoA + AMP + Diphosphate in the cytosol. R 3 Hydroxyacid Acyl CoA Synthetase  C141, no gene assigned.
- 3 oxo 7Z tetradecenyl CoA + H+ + NADPH ⇌ (R)-3-hydroxy-cis-myristol-7-eoyl-CoA + NADP+ in the cytosol. R  Hydroxyacyl CoANADP oxidoreductase, encoded by k141_33_322.
- (R)-3-hydroxy-cis-myristol-7-eoyl-CoA + H2O → 3 hydroxy cis myristol 7 en + CoA + H+ in the cytosol. R hydroxy acyl CoA thioesterase  C141, encoded by k141_4_57.
- 3 hydroxy cis myristol 7 en + ATP + CoA → (R)-3-hydroxy-cis-myristol-7-eoyl-CoA + AMP + Diphosphate in the cytosol. R 3 Hydroxyacid Acyl CoA Synthetase  C141, no gene assigned.
- 3 oxo 5Z 8Z tetradec dienyl CoA + H+ + NADPH ⇌ 3 hydroxy 5Z 8Z tetradecedienyl CoA + NADP+ in the cytosol. R  Hydroxyacyl CoANADP oxidoreductase, encoded by k141_33_322.
- 3 hydroxy 5Z 8Z tetradecedienyl CoA + H2O → 3 hydroxy 5Z 8Z tetradecedienic acid + CoA + H+ in the cytosol. R hydroxy acyl CoA thioesterase  C142, encoded by k141_4_57.
- 3 hydroxy 5Z 8Z tetradecedienic acid + ATP + CoA → 3 hydroxy 5Z 8Z tetradecedienyl CoA + AMP + Diphosphate in the cytosol. R 3 Hydroxyacid Acyl CoA Synthetase  C142, no gene assigned.
- 3-Oxohexanoyl-CoA + H+ + NADPH ⇌ (R)-Hydroxyhexanoyl-CoA + NADP+ in the cytosol. 3R  3 Hydroxyacyl CoANADP oxidoreductase (EC 1.1.1.36), encoded by k141_33_322.
- (R)-Hydroxyhexanoyl-CoA + H2O → 3 hydroxyhexanoic acid + CoA + H+ in the cytosol. R hydroxy acyl CoA thioesterase  C60, encoded by k141_4_57.
- 3 hydroxyhexanoic acid + ATP + CoA → (R)-Hydroxyhexanoyl-CoA + AMP + Diphosphate in the cytosol. R 3 Hydroxyacid Acyl CoA Synthetase  C60, no gene assigned.
- 3 oxoheptanoyl CoA + H+ + NADPH ⇌ 3 Hydroxyheptanoyl CoA + NADP+ in the cytosol. 3R  3 Hydroxyacyl CoANADP oxidoreductase, encoded by k141_33_322.
- 3 Hydroxyheptanoyl CoA + H2O → 3 hydroxyheptanoic acid + CoA + H+ in the cytosol. R hydroxy acyl CoA thioesterase  C70, encoded by k141_4_57.
- 3 hydroxyheptanoic acid + ATP + CoA → 3 Hydroxyheptanoyl CoA + AMP + Diphosphate in the cytosol. R 3 Hydroxyacid Acyl CoA Synthetase  C70, no gene assigned.
- 3-Oxooctanoyl-CoA + H+ + NADPH ⇌ (R)-Hydroxyoctanoyl-CoA + NADP+ in the cytosol. 3R  3 Hydroxyacyl CoANADP oxidoreductase (EC 1.1.1.36), encoded by k141_33_322.
- (R)-Hydroxyoctanoyl-CoA + H2O → 3 hydroxyoctanoic acid + CoA + H+ in the cytosol. R hydroxy acyl CoA thioesterase  C80, encoded by k141_4_57.
- 3 Oxononanoyl CoA + H+ + NADPH ⇌ 3 Hydroxynonanoyl CoA + NADP+ in the cytosol. 3R  3 Hydroxyacyl CoANADP oxidoreductase, encoded by k141_33_322.
- 3 Hydroxynonanoyl CoA + H2O → 3 hydroxynonanoic acid + CoA + H+ in the cytosol. R hydroxy acyl CoA thioesterase  C90, encoded by k141_4_57.
- 3 hydroxynonanoic acid + ATP + CoA → 3 Hydroxynonanoyl CoA + AMP + Diphosphate in the cytosol. R 3 Hydroxyacid Acyl CoA Synthetase  C90, no gene assigned.
- 3 Oxophenyldecanoyl CoA + H+ + NADPH ⇌ 3 Hydroxyphenyldecanoyl CoA + NADP+ in the cytosol. R  Hydroxyacyl CoANADP oxidoreductase, encoded by k141_33_322.
- 3 Hydroxyphenyldecanoyl CoA + H2O → 3 Hydroxy 10 phenyldecanoic acid + CoA + H+ in the cytosol. R hydroxy phenyl acyl CoA thioesterase  Phenyl C100, encoded by k141_4_57.
- 3 Hydroxy 10 phenyldecanoic acid + ATP + CoA → 3 Hydroxyphenyldecanoyl CoA + AMP + Diphosphate in the cytosol. R 3 Hydroxyacid Acyl CoA Synthetase  Phenyl C100, no gene assigned.
- 3 Oxophenylbutanoyl CoA + H+ + NADPH ⇌ 3 Hydroxyphenylbutanoyl CoA + NADP+ in the cytosol. R  Hydroxyacyl CoANADP oxidoreductase, encoded by k141_33_322.
- 3 Hydroxyphenylbutanoyl CoA + H2O → 3 Hydroxyphenylbutanoic acid + CoA + H+ in the cytosol. R hydroxy phenyl acyl CoA thioesterase  Phenyl C40, encoded by k141_4_57.
- 3 Hydroxyphenylbutanoic acid + ATP + CoA → 3 Hydroxyphenylbutanoyl CoA + AMP + Diphosphate in the cytosol. R 3 Hydroxyacid Acyl CoA Synthetase  Phenyl C40, no gene assigned.
- 3 Oxophenylpentanoyl CoA + H+ + NADPH ⇌ 3 Hydroxyphenylpentanoyl CoA + NADP+ in the cytosol. R  Hydroxyacyl CoANADP oxidoreductase, encoded by k141_33_322.
- 3 Hydroxyphenylpentanoyl CoA + H2O → 3 Hydroxy 5 phenylpentanoic acic + CoA + H+ in the cytosol. R hydroxy phenyl acyl CoA thioesterase  Phenyl C50, encoded by k141_4_57.
- 3 Hydroxy 5 phenylpentanoic acic + ATP + CoA → 3 Hydroxyphenylpentanoyl CoA + AMP + Diphosphate in the cytosol. R 3 Hydroxyacid Acyl CoA Synthetase  Phenyl C50, no gene assigned.
- 3 Oxophenylhexanoyl CoA + H+ + NADPH ⇌ 3 Hydroxyphenylhexanoyl CoA + NADP+ in the cytosol. R  Hydroxyacyl CoANADP oxidoreductase, encoded by k141_33_322.
- 3 Hydroxyphenylhexanoyl CoA + H2O → 3 Hydroxy 6 phenylhexanoic acid + CoA + H+ in the cytosol. R hydroxy phenyl acyl CoA thioesterase  Phenyl C60, encoded by k141_4_57.
- 3 Hydroxy 6 phenylhexanoic acid + ATP + CoA → 3 Hydroxyphenylhexanoyl CoA + AMP + Diphosphate in the cytosol. R 3 Hydroxyacid Acyl CoA Synthetase  Phenyl C60, no gene assigned.
- 3 Oxophenylheptanoyl CoA + H+ + NADPH ⇌ 3 Hydroxyphenylheptanoyl CoA + NADP+ in the cytosol. R  Hydroxyacyl CoANADP oxidoreductase, encoded by k141_33_322.
- 3 Hydroxyphenylheptanoyl CoA + H2O → 3 Hydroxy 7 phenylheptanoic acid + CoA + H+ in the cytosol. R hydroxy phenyl acyl CoA thioesterase  Phenyl C70, encoded by k141_4_57.
- 3 Hydroxy 7 phenylheptanoic acid + ATP + CoA → 3 Hydroxyphenylheptanoyl CoA + AMP + Diphosphate in the cytosol. R 3 Hydroxyacid Acyl CoA Synthetase  Phenyl C70, no gene assigned.
- 3 Oxophenyloctanoyl CoA + H+ + NADPH ⇌ 3 Hydroxyphenyloctanoyl CoA + NADP+ in the cytosol. R  Hydroxyacyl CoANADP oxidoreductase, encoded by k141_33_322.
- 3 Hydroxyphenyloctanoyl CoA + H2O → 3 Hydroxy 8 phenyloctanoic acid + CoA + H+ in the cytosol. R hydroxy phenyl acyl CoA thioesterase  Phenyl C80, encoded by k141_4_57.
- 3 Hydroxy 8 phenyloctanoic acid + ATP + CoA → 3 Hydroxyphenyloctanoyl CoA + AMP + Diphosphate in the cytosol. R 3 Hydroxyacid Acyl CoA Synthetase  Phenyl C80, no gene assigned.
- 3 Oxophenylnonanoyl CoA + H+ + NADPH ⇌ 3 Hydroxyphenylnonanoyl CoA + NADP+ in the cytosol. R  Hydroxyacyl CoANADP oxidoreductase, encoded by k141_33_322.
- 3 Hydroxyphenylnonanoyl CoA + H2O → 3 Hydroxy 9 phenylnonanoic acid + CoA + H+ in the cytosol. R hydroxy phenyl acyl CoA thioesterase  Phenyl C90, encoded by k141_4_57.
- 3 Hydroxy 9 phenylnonanoic acid + ATP + CoA → 3 Hydroxyphenylnonanoyl CoA + AMP + Diphosphate in the cytosol. R 3 Hydroxyacid Acyl CoA Synthetase  Phenyl C90, no gene assigned.
- 3 Oxo 6 acetylthiohexanoyl CoA + H+ + NADPH ⇌ 3 Hydroxy 6 acetylthiohexanoyl CoA + NADP+ in the cytosol. R  Hydroxyacyl CoANADP oxidoreductase, encoded by k141_33_322.
- 3 Hydroxy 6 acetylthiohexanoyl CoA + H2O → 3 Hydroxy 6acetylthiohexanoic acid + CoA + H+ in the cytosol. R hydroxy acetylthio acyl CoA thioesterase  Acetylthio C60, encoded by k141_4_57.
- 3 Hydroxy 6acetylthiohexanoic acid + ATP + CoA → 3 Hydroxy 6 acetylthiohexanoyl CoA + AMP + Diphosphate in the cytosol. R 3 Hydroxyacid Acyl CoA Synthetase  Acetylthio C60, no gene assigned.
- 3 Hydroxy 4Z decenic acid + ATP + CoA → 3 Hydroxy 4Z decenoyl CoA + AMP + Diphosphate in the cytosol. R 3 Hydroxyacid Acyl CoA Synthetase  C101, no gene assigned.
- 3 Hydroxy 4Z decenoyl CoA ⇌ 2 trans 4 cis decadienoyl CoA + H2O in the cytosol. 3 hydroxyacyl Coa dehydratase   R  3 hydroxy  4Z  decenyl CoA, no gene assigned.
- 3 Hydroxy 4Z decenoyl CoA + H2O → 3 Hydroxy 4Z decenic acid + CoA + H+ in the cytosol. R hydroxy phenyl acyl CoA thioesterase  C101, encoded by k141_4_57.
- 3 Hydroxyhexadecanoic acid + ATP + CoA → 3 Hydroxyhexadecanoyl CoA + AMP + Diphosphate in the cytosol. R 3 Hydroxyacid Acyl CoA Synthetase  C160, no gene assigned.
- 3 Hydroxyhexadecanoyl CoA + H2O → 3 Hydroxyhexadecanoic acid + CoA + H+ in the cytosol. R hydroxy acyl CoA thioesterase  C160, encoded by k141_4_57.
- 3 Hydroxy 4 acetylthiobutanoic acid + ATP + CoA → 3 Hydroxy 4 acetylthiobutanyl CoA + AMP + Diphosphate in the cytosol. R 3 Hydroxyacid Acyl CoA Synthetase  Acetylthio C40, no gene assigned.
- 3 Hydroxy 4 acetylthiobutanyl CoA + H2O → 3 Hydroxy 4 acetylthiobutanoic acid + CoA + H+ in the cytosol. R hydroxy acetylthio acyl CoA thioesterase  Acetylthio C40, encoded by k141_4_57.